Nucleotide Salvage Pathway in an organism or community that the file does not name
Subsystem of E. coli iJR904 (bioasp/meneco-pp), a genome-scale metabolic model of an organism or community that the file does not name. It holds 84 reactions.
The model file names no subsystems; reactions are grouped by the subsystem or pathway that their identifiers have in BiGG, VMH, KEGG or MetaCyc, so a group may be only a fragment of its pathway.

reaction | equation | compartment | EC | gene rule | PMID
ADK1: Adenylate kinase | AMP C10H12N5O7P + ATP C10H12N5O13P3 ⇌ 2 ADP C10H12N5O10P2 | cytosol | 2.7.4.3 | - | -
ADK3: Adentylate kinase (GTP) | AMP C10H12N5O7P + GTP C10H12N5O14P3 ⇌ ADP C10H12N5O10P2 + GDP C10H12N5O11P2 | cytosol | 2.7.4.10, 2.7.4.4 | - | -
ADK4: Adentylate kinase (ITP) | AMP C10H12N5O7P + ITP C10H11N4O14P3 ⇌ ADP C10H12N5O10P2 + IDP C10H11N4O11P2 | cytosol | - | - | -
ADNCYC: Adenylate cyclase | ATP C10H12N5O13P3 → CAMP C10H11N5O6P + Diphosphate | cytosol | 4.6.1.1 | - | -
AMPN: AMP nucleosidase | AMP C10H12N5O7P + H2O → Alpha-D-Ribose 5-phosphate + Adenine | cytosol | 3.2.2.4 | - | -
ADD: Adenine deaminase | Adenine + H2O + H+ → Hypoxanthine + Ammonium | cytosol | 3.5.4.2 | - | -
HXPRT: Hypoxanthine phosphoribosyltransferase (Hypoxanthine) | Hypoxanthine + 5-Phospho-alpha-D-ribose 1-diphosphate → IMP C10H11N4O8P + Diphosphate | cytosol | 2.4.2.8 | - | -
NTD11: 5'-nucleotidase (IMP) | H2O + IMP C10H11N4O8P → Inosine + Phosphate | cytosol | 3.1.3.5, 3.1.3.99 | - | -
PUNP5: Purine-nucleoside phosphorylase (Inosine) | Inosine + Phosphate ⇌ Hypoxanthine + Alpha-D-Ribose 1-phosphate | cytosol | 2.4.2.1, 2.4.2.15 | - | -
PUNP6: Purine-nucleoside phosphorylase (Deoxyinosine) | Deoxyinosine + Phosphate ⇌ Hypoxanthine + 2-Deoxy-D-ribose 1-phosphate | cytosol | 2.4.2.1, 2.4.2.4 | - | -
DURIPP: Deoxyuridine phosphorylase | Deoxyuridine + Phosphate ⇌ Uracil + 2-Deoxy-D-ribose 1-phosphate | cytosol | 2.4.2.1, 2.4.2.2, 2.4.2.3 | - | -
PUNP2: Purine-nucleoside phosphorylase (Deoxyadenosine) | dad-2 + Phosphate ⇌ Adenine + 2-Deoxy-D-ribose 1-phosphate | cytosol | 2.4.2.1 | - | -
PUNP4: Purine-nucleoside phosphorylase (Deoxyguanosine) | Deoxyguanosine + Phosphate ⇌ Guanine + 2-Deoxy-D-ribose 1-phosphate | cytosol | 2.4.2.1, 2.4.2.4 | - | -
TMDPP: Thymidine phosphorylase | Phosphate + Thymidine C10H14N2O5 ⇌ Thymine C5H6N2O2 + 2-Deoxy-D-ribose 1-phosphate | cytosol | 2.4.2.2, 2.4.2.4 | - | -
GUAD: Guanine deaminase | Guanine + H2O + H+ → Xanthine + Ammonium | cytosol | 3.5.4.3 | - | -
PUNP7: Purine-nucleoside phosphorylase (Xanthosine) | Phosphate + Xanthosine ⇌ Alpha-D-Ribose 1-phosphate + Xanthine | cytosol | 2.4.2.-, 2.4.2.1 | - | -
PUNP1: Purine-nucleoside phosphorylase (Adenosine) | Adenosine + Phosphate ⇌ Alpha-D-Ribose 1-phosphate + Adenine | cytosol | 2.4.2.1 | - | -
ADPT: Adenine phosphoribosyltransferase | Adenine + 5-Phospho-alpha-D-ribose 1-diphosphate → Diphosphate + AMP C10H12N5O7P | cytosol | 2.4.2.7, 2.4.2.8 | - | -
PYNP2r: Pyrimidine-nucleoside phosphorylase (uracil) | Phosphate + Uridine ⇌ Alpha-D-Ribose 1-phosphate + Uracil | cytosol | 2.4.2.2, 2.4.2.3 | - | -
UPPRT: Uracil phosphoribosyltransferase | 5-Phospho-alpha-D-ribose 1-diphosphate + Uracil → UMP C9H11N2O9P + Diphosphate | cytosol | 2.4.2.9 | - | -
NTD2: 5'-nucleotidase (UMP) | H2O + UMP C9H11N2O9P → Uridine + Phosphate | cytosol | 3.1.3.5 | - | -
URIK2: Uridine kinase (GTP:Uridine) | GTP C10H12N5O14P3 + Uridine → H+ + UMP C9H11N2O9P + GDP C10H12N5O11P2 | cytosol | 2.7.1.48 | - | -
UMPK: UMP kinase | ATP C10H12N5O13P3 + UMP C9H11N2O9P ⇌ ADP C10H12N5O10P2 + UDP C9H11N2O12P2 | cytosol | 2.7.4.14, 2.7.4.22, 2.7.4.4 | - | -
NDPK2: Nucleoside-diphosphate kinase (ATP:UDP) | ATP C10H12N5O13P3 + UDP C9H11N2O12P2 ⇌ ADP C10H12N5O10P2 + UTP C9H11N2O15P3 | cytosol | 2.7.4.6 | - | -
NTPP8: Nucleoside triphosphate pyrophosphorylase (utp) | H2O + UTP C9H11N2O15P3 → H+ + UMP C9H11N2O9P + Diphosphate | cytosol | 3.6.1.8, 3.6.1.9 | - | -
RNTR4: Ribonucleoside triphosphate reductase  UTP | Reduced thioredoxin + UTP C9H11N2O15P3 → H2O + Oxidized thioredoxin + DUTP C9H11N2O14P3 | cytosol | 1.17.4.2 | - | -
DUTPDP: DUTP diphosphatase | DUTP C9H11N2O14P3 + H2O → DUMP C9H11N2O8P + H+ + Diphosphate | cytosol | 3.6.1.-, 3.6.1.23, 3.6.1.9 | - | -
NTD1: 5'-nucleotidase (dUMP) | DUMP C9H11N2O8P + H2O → Phosphate + Deoxyuridine | cytosol | 3.1.3.5, 3.1.3.89 | - | -
DURIK1: Deoxyuridine kinase (ATP:Deoxyuridine) | ATP C10H12N5O13P3 + Deoxyuridine → DUMP C9H11N2O8P + ADP C10H12N5O10P2 + H+ | cytosol | 2.7.1.145, 2.7.1.21 | - | -
TMDS: Thymidylate synthase | DUMP C9H11N2O8P + 5,10-Methylenetetrahydrofolate → 7,8-Dihydrofolate + DTMP C10H13N2O8P | cytosol | 2.1.1.45 | - | -
DTMPK: DTMP kinase | ATP C10H12N5O13P3 + DTMP C10H13N2O8P ⇌ ADP C10H12N5O10P2 + DTDP C10H13N2O11P2 | cytosol | 2.7.4.12, 2.7.4.13, 2.7.4.9 | - | -
NDPK4: Nucleoside-diphosphate kinase (ATP:dTDP) | ATP C10H12N5O13P3 + DTDP C10H13N2O11P2 ⇌ ADP C10H12N5O10P2 + DTTP C10H13N2O14P3 | cytosol | 2.7.4.6 | - | -
NTPP7: Nucleoside triphosphate pyrophosphorylase (dttp) | DTTP C10H13N2O14P3 + H2O → H+ + DTMP C10H13N2O8P + Diphosphate | cytosol | 3.6.1.19, 3.6.1.9 | - | -
NTD5: 5'-nucleotidase (dTMP) | DTMP C10H13N2O8P + H2O → Thymidine C10H14N2O5 + Phosphate | cytosol | 3.1.3.35, 3.1.3.5, 3.1.3.89 | - | -
TMDK1: Thymidine kinase (ATP:thymidine) | ATP C10H12N5O13P3 + Thymidine C10H14N2O5 → ADP C10H12N5O10P2 + H+ + DTMP C10H13N2O8P | cytosol | 2.7.1.145, 2.7.1.21 | - | -
URIDK2r: Uridylate kinase (dUMP) | ATP C10H12N5O13P3 + DUMP C9H11N2O8P ⇌ ADP C10H12N5O10P2 + DUDP C9H11N2O11P2 | cytosol | 2.7.4.13, 2.7.4.4, 2.7.4.9 | - | -
NDPK6: Nucleoside-diphosphate kinase (ATP:dUDP) | ATP C10H12N5O13P3 + DUDP C9H11N2O11P2 ⇌ ADP C10H12N5O10P2 + DUTP C9H11N2O14P3 | cytosol | 2.7.4.6 | - | -
RNDR4: Ribonucleoside-diphosphate reductase (UDP) | Reduced thioredoxin + UDP C9H11N2O12P2 → H2O + Oxidized thioredoxin + DUDP C9H11N2O11P2 | cytosol | 1.17.4.1 | - | -
XPPT: Xanthine phosphoribosyltransferase | 5-Phospho-alpha-D-ribose 1-diphosphate + Xanthine → Diphosphate + Xanthosine 5'-phosphate | cytosol | 2.4.2.22, 2.4.2.8 | - | -
NTD10: 5'-nucleotidase (XMP) | H2O + Xanthosine 5'-phosphate → Xanthosine + Phosphate | cytosol | 3.1.3.5 | - | -
GUAPRT: Guanine phosphoribosyltransferase | Guanine + 5-Phospho-alpha-D-ribose 1-diphosphate → GMP C10H12N5O8P + Diphosphate | cytosol | 2.4.2.22, 2.4.2.7, 2.4.2.8 | - | -
GK1: Guanylate kinase (GMP:ATP) | ATP C10H12N5O13P3 + GMP C10H12N5O8P ⇌ ADP C10H12N5O10P2 + GDP C10H12N5O11P2 | cytosol | 2.7.4.8 | - | -
NTD9: 5'-nucleotidase (GMP) | GMP C10H12N5O8P + H2O → Guanosine + Phosphate | cytosol | 3.1.3.5 | - | -
GSNK: Guanosine kinase | ATP C10H12N5O13P3 + Guanosine → ADP C10H12N5O10P2 + H+ + GMP C10H12N5O8P | cytosol | 2.7.1.73 | - | -
AP4AH: Ap4A hydrolase | P1,P4-Bis(5'-adenosyl) tetraphosphate + H2O → 2 ADP C10H12N5O10P2 + 2 H+ | cytosol | 3.6.1.41 | - | -
AP5AH: Ap5A hydrolase | P1,P5-Bis(5'-adenosyl) pentaphosphate + H2O → ATP C10H12N5O13P3 + ADP C10H12N5O10P2 + 2 H+ | cytosol | 3.6.1.61 | - | -
GP4GH: Gp4G hydrolase | P1,P4-Bis(5'-guanosyl) tetraphosphate + H2O → 2 H+ + 2 GDP C10H12N5O11P2 | cytosol | - | - | -
NDPK1: Nucleoside-diphosphate kinase (ATP:GDP) | ATP C10H12N5O13P3 + GDP C10H12N5O11P2 ⇌ ADP C10H12N5O10P2 + GTP C10H12N5O14P3 | cytosol | 2.7.4.6 | - | -
NTD7: 5'-nucleotidase (AMP) | AMP C10H12N5O7P + H2O → Adenosine + Phosphate | cytosol | 3.1.3.5 | - | -
ADA: Adenosine deaminase | Adenosine + H2O + H+ → Inosine + Ammonium | cytosol | 3.5.4.4 | - | -
ADNK1: Adenosine kinase | Adenosine + ATP C10H12N5O13P3 → ADP C10H12N5O10P2 + H+ + AMP C10H12N5O7P | cytosol | 2.7.1.20, 2.7.1.74 | - | -
NTPP2: Nucleoside triphosphate pyrophosphorylase (gtp) | GTP C10H12N5O14P3 + H2O → H+ + GMP C10H12N5O8P + Diphosphate | cytosol | 3.6.1.-, 3.6.1.8, 3.6.1.9 | - | -
NTPP6: Nucleoside triphosphate pyrophosphorylase (atp) | ATP C10H12N5O13P3 + H2O → H+ + Diphosphate + AMP C10H12N5O7P | cytosol | 3.6.1.8, 3.6.1.9 | - | -
NTPTP2: Nucleoside triphosphate tripolyhydrolase | GTP C10H12N5O14P3 + H2O → Guanosine + Inorganic triphosphate | cytosol | - | - | -
RNDR1: Ribonucleoside-diphosphate reductase (ADP) | ADP C10H12N5O10P2 + Reduced thioredoxin → H2O + Oxidized thioredoxin + DADP C10H12N5O9P2 | cytosol | 1.17.4.1 | - | -
DADK: Deoxyadenylate kinase | ATP C10H12N5O13P3 + DAMP C10H12N5O6P ⇌ ADP C10H12N5O10P2 + DADP C10H12N5O9P2 | cytosol | 2.7.4.11, 2.7.4.13, 2.7.4.3 | - | -
NDPK8: Nucleoside-diphosphate kinase (ATP:dADP) | ATP C10H12N5O13P3 + DADP C10H12N5O9P2 ⇌ ADP C10H12N5O10P2 + DATP C10H12N5O12P3 | cytosol | 2.7.4.6 | - | -
NTPP5: Nucleoside triphosphate pyrophosphorylase (datp) | DATP C10H12N5O12P3 + H2O → H+ + DAMP C10H12N5O6P + Diphosphate | cytosol | 3.6.1.19, 3.6.1.9 | - | -
NTD6: 5'-nucleotidase (dAMP) | DAMP C10H12N5O6P + H2O → Phosphate + dad-2 | cytosol | 3.1.3.5, 3.1.3.89 | - | -
DADA: Deoxyadenosine deaminase | dad-2 + H2O + H+ → Deoxyinosine + Ammonium | cytosol | 3.5.4.4 | - | -
RNDR2: Ribonucleoside-diphosphate reductase (GDP) | GDP C10H12N5O11P2 + Reduced thioredoxin → H2O + DGDP C10H12N5O10P2 + Oxidized thioredoxin | cytosol | 1.17.4.1 | - | -
DGK1: Deoxyguanylate kinase (dGMP:ATP) | ATP C10H12N5O13P3 + DGMP C10H12N5O7P ⇌ ADP C10H12N5O10P2 + DGDP C10H12N5O10P2 | cytosol | 2.7.4.12, 2.7.4.13, 2.7.4.8 | - | -
NDPK5: Nucleoside-diphosphate kinase (ATP:dGDP) | ATP C10H12N5O13P3 + DGDP C10H12N5O10P2 ⇌ ADP C10H12N5O10P2 + DGTP C10H12N5O13P3 | cytosol | 2.7.4.6 | - | -
NTPP1: Nucleoside triphosphate pyrophosphorylase (dgtp) | DGTP C10H12N5O13P3 + H2O → DGMP C10H12N5O7P + H+ + Diphosphate | cytosol | 3.6.1.-, 3.6.1.19, 3.6.1.9 | - | -
NTD8: 5'-nucleotidase (dGMP) | DGMP C10H12N5O7P + H2O → Deoxyguanosine + Phosphate | cytosol | 3.1.3.5, 3.1.3.89 | - | -
NTPTP1: Nucleoside triphosphate tripolyhydrolase | DGTP C10H12N5O13P3 + H2O → Deoxyguanosine + Inorganic triphosphate | cytosol | 3.1.5.1 | - | -
RNTR1: Ribonucleoside triphosphate reductase  ATP | ATP C10H12N5O13P3 + Reduced thioredoxin → H2O + DATP C10H12N5O12P3 + Oxidized thioredoxin | cytosol | 1.17.4.2 | - | -
RNTR2: Ribonucleoside triphosphate reductase  GTP | GTP C10H12N5O14P3 + Reduced thioredoxin → H2O + Oxidized thioredoxin + DGTP C10H12N5O13P3 | cytosol | 1.17.4.2 | - | -
CMPN: CMP nucleosidase | CMP C9H12N3O8P + H2O → Cytosine + Alpha-D-Ribose 5-phosphate | cytosol | 3.2.2.10 | - | -
CSND: Cytosine deaminase | Cytosine + H2O + H+ → Ammonium + Uracil | cytosol | 3.5.4.1 | - | -
CYTD: Cytidine deaminase | Cytidine + H2O + H+ → Uridine + Ammonium | cytosol | 3.5.4.5 | - | -
CYTDK2: Cytidine kinase (GTP) | Cytidine + GTP C10H12N5O14P3 → H+ + CMP C9H12N3O8P + GDP C10H12N5O11P2 | cytosol | 2.7.1.213, 2.7.1.48 | - | -
CYTK1: Cytidylate kinase (CMP) | ATP C10H12N5O13P3 + CMP C9H12N3O8P ⇌ ADP C10H12N5O10P2 + CDP C9H12N3O11P2 | cytosol | 2.7.4.14, 2.7.4.25 | - | -
NDPK3: Nucleoside-diphosphate kinase (ATP:CDP) | ATP C10H12N5O13P3 + CDP C9H12N3O11P2 ⇌ ADP C10H12N5O10P2 + CTP C9H12N3O14P3 | cytosol | 2.7.4.6 | - | -
NTPP4: Nucleoside triphosphate pyrophosphorylase (ctp) | CTP C9H12N3O14P3 + H2O → H+ + Diphosphate + CMP C9H12N3O8P | cytosol | 3.6.1.65, 3.6.1.8, 3.6.1.9 | - | -
NTD4: 5'-nucleotidase (CMP) | CMP C9H12N3O8P + H2O → Phosphate + Cytidine | cytosol | 3.1.3.5, 3.1.3.91 | - | -
RNTR3: Ribonucleoside triphosphate reductase  CTP | CTP C9H12N3O14P3 + Reduced thioredoxin → H2O + DCTP C9H12N3O13P3 + Oxidized thioredoxin | cytosol | 1.17.4.2 | - | -
DCTPD: DCTP deaminase | DCTP C9H12N3O13P3 + H2O + H+ → Ammonium + DUTP C9H11N2O14P3 | cytosol | 3.5.4.13 | - | -
NDPK7: Nucleoside-diphosphate kinase (ATP:dCDP) | ATP C10H12N5O13P3 + DCDP C9H12N3O10P2 ⇌ ADP C10H12N5O10P2 + DCTP C9H12N3O13P3 | cytosol | 2.7.4.6 | - | -
NTPP3: Nucleoside triphosphate pyrophosphorylase (dctp) | DCTP C9H12N3O13P3 + H2O → H+ + Diphosphate + DCMP C9H12N3O7P | cytosol | 3.6.1.12, 3.6.1.65, 3.6.1.9 | - | -
CYTK2: Cytidylate kinase (dCMP) | ATP C10H12N5O13P3 + DCMP C9H12N3O7P ⇌ ADP C10H12N5O10P2 + DCDP C9H12N3O10P2 | cytosol | 2.7.4.13, 2.7.4.14, 2.7.4.25 | - | -
NTD3: 5'-nucleotidase (dCMP) | DCMP C9H12N3O7P + H2O → Deoxycytidine + Phosphate | cytosol | 3.1.3.5, 3.1.3.89 | - | -
DCYTD: Deoxycytidine deaminase | Deoxycytidine + H2O + H+ → Ammonium + Deoxyuridine | cytosol | 3.5.4.5 | - | -
RNDR3: Ribonucleoside-diphosphate reductase (CDP) | CDP C9H12N3O11P2 + Reduced thioredoxin → DCDP C9H12N3O10P2 + H2O + Oxidized thioredoxin | cytosol | 1.17.4.1 | - | -